One subsystem of 2026093.4 (emmamglass/bacterialvaginosis_interactions), a genome-scale metabolic model of Bifidobacteriaceae bacterium NR016: 6 reactions and 5 genes.
The model file names no subsystems; reactions are grouped by the subsystem or pathway that their identifiers have in BiGG, VMH, KEGG or MetaCyc, so a group may be only a fragment of its pathway.
Identifiers like caba:SBC2_17270 are KEGG genes, often of other species, which seem to stand in for this genome's matching genes.

reaction | equation | compartment | EC | gene rule | PMID
3-Hydroxy-2-methylpropanoate:NAD+ oxidoreductase | (2R)-3-hydroxy-2-methylpropanoate + NAD <=> (2S)-2-methyl-3-oxopropanoate + NADH + H+ | cytosol | 1.1.1.31, 1.1.1.35 | caba:SBC2_17270 | -
Valine Transaminase | 2-Oxoglutarate + L-Valine <=> L-Glutamate + 3-Methyl-2-oxobutanoate | cytosol | 2.6.1.42, 2.6.1.6 | gva:HMPREF0424_0858 | -
Isoleucine Transaminase | L-Isoleucine + 2-Oxoglutarate <=> 3MOP + L-Glutamate | cytosol | 2.6.1.42 | gva:HMPREF0424_0858 | -
BRANCHED-CHAINAMINOTRANSFERLEU-RXN | L-Leucine + 2-Oxoglutarate <=> 4MOP + L-Glutamate | cytosol | 2.6.1.42, 2.6.1.6, 2.6.1.67 | gva:HMPREF0424_0858 | -
Acetyl-Coa C-Acyltransferase | 2-Methylacetoacetyl-CoA + CoA <=> Acetyl-CoA + Propionyl-CoA | cytosol | 2.3.1.16, 2.3.1.9 | mthn:4412656_02929 | -
Propionyl-Coa Carboxylase | ATP + Propionyl-CoA + H2CO3 => D-methylmalonyl-CoA + ADP + Phosphate + H+ | cytosol | 6.4.1.3 | gvh:HMPREF9231_0304 or gva:HMPREF0424_1199 | -

Subsystem: Valine, leucine and isoleucine degradation